# Protein processing in endoplasmic reticulum - Burkholderia pseudomallei MSHR305
KEGG pathway bpse04141
Organism: Burkholderia pseudomallei MSHR305 (Prokaryotes > Bacteria > Betaproteobacteria > Burkholderia)
Genes are placed on KEGG's reference pathway by orthology. The organism may not use every step.
Class: Genetic Information Processing > Folding, sorting and degradation

Genes:
- BDL_946: histidine kinase-, DNA gyrase B-, and HSP90-like ATPase family protein [K04079]
- BDL_2524: hsp20/alpha crystallin family protein [K13993]
- BDL_5764: hsp20/alpha crystallin family protein [K13993]
- BDL_695: hsp20/alpha crystallin family protein [K13993]
